One subsystem of AGORA2 Escherichia coli 93 0624, a genome-scale metabolic model of Escherichia coli 93 0624, version 2.01: 1153 reactions (part 5 of 6).

reaction | equation | compartment | EC | gene rule | PMID
MOPS transport via ABC system, periplasmatic | ATP [cytosol] + H2O [cytosol] + 3-(n-Morpholino)Propanesulfonic Acid [periplasm] => ADP [cytosol] + H+ [cytosol] + 3-(n-Morpholino)Propanesulfonic Acid [cytosol] + phosphate [cytosol] | several | - | - | -
Menaquinone 7 secretion, periplasmatic | Menaquinone 7 [cytosol] => Menaquinone 7 [periplasm] | several | - | - | -
Menaquinone 7 diffusion extracellular to periplasm | Menaquinone 7 [extracellular space] <=> Menaquinone 7 [periplasm] | several | - | - | -
Morphine 3-Glucuronide diffusion extracellular to periplasm | Morphine 3-Glucuronide [extracellular space] <=> Morphine 3-Glucuronide [periplasm] | several | - | - | -
Glucuronate transport in via proton symport Morphine 3-Glucuronide, periplasmatic | H+ [periplasm] + Morphine 3-Glucuronide [periplasm] => H+ [cytosol] + Morphine 3-Glucuronide [cytosol] | several | - | - | -
Morphine 6-Glucuronide diffusion extracellular to periplasm | Morphine 6-Glucuronide [extracellular space] <=> Morphine 6-Glucuronide [periplasm] | several | - | - | -
Glucuronate transport in via proton symport Morphine 6-Glucuronide, periplasmatic | H+ [periplasm] + Morphine 6-Glucuronide [periplasm] => H+ [cytosol] + Morphine 6-Glucuronide [cytosol] | several | - | - | -
beta-glucuronidase reaction product export Morphine, periplasmatic | Morphine [cytosol] => Morphine [periplasm] | several | - | - | -
Morphine diffusion extracellular to periplasm | Morphine [extracellular space] <=> Morphine [periplasm] | several | - | - | -
methanesulfonate diffusion extracellular to periplasm | methanesulfonate [extracellular space] <=> methanesulfonate [periplasm] | several | - | - | -
methanesulfonate transport via ABC system (periplasm), periplasmatic | ATP [cytosol] + H2O [cytosol] + methanesulfonate [periplasm] => ADP [cytosol] + H+ [cytosol] + methanesulfonate [cytosol] + phosphate [cytosol] | several | - | - | -
Transport of Thf, Extracellular , periplasmatic | 5-Methyltetrahydrofolate [cytosol] => 5-Methyltetrahydrofolate [periplasm] | several | - | - | -
Metronidazole Beta-D-Glucuronide diffusion extracellular to periplasm | Metronidazole Beta-D-Glucuronide [extracellular space] <=> Metronidazole Beta-D-Glucuronide [periplasm] | several | - | - | -
Glucuronate transport in via proton symport Metronidazole Beta-D-Glucuronide, periplasmatic | H+ [periplasm] + Metronidazole Beta-D-Glucuronide [periplasm] => H+ [cytosol] + Metronidazole Beta-D-Glucuronide [cytosol] | several | - | - | -
beta-glucuronidase reaction product export Metronidazole, periplasmatic | Metronidazole [cytosol] => Metronidazole [periplasm] | several | - | - | -
Metronidazole diffusion extracellular to periplasm | Metronidazole [extracellular space] <=> Metronidazole [periplasm] | several | - | - | -
Sodium diffusion extracellular to periplasm | Sodium [extracellular space] <=> Sodium [periplasm] | several | - | - | -
Nicotinic acid transport by proton symport reversible, periplasmatic | H+ [cytosol] + Nicotinate [cytosol] <=> H+ [periplasm] + Nicotinate [periplasm] | several | - | - | -
Nicotinate diffusion extracellular to periplasm | Nicotinate [extracellular space] <=> Nicotinate [periplasm] | several | - | - | -
Sodium Proton Antiporter (H:Na Is 1:1), periplasmatic | H+ [periplasm] + Sodium [cytosol] <=> H+ [cytosol] + Sodium [periplasm] | several | - | - | -
Nicotinamide transport by proton symport reversible, periplasmatic | H+ [cytosol] + Nicotinamide [cytosol] <=> H+ [periplasm] + Nicotinamide [periplasm] | several | - | - | -
Nicotinamide diffusion extracellular to periplasm | Nicotinamide [extracellular space] <=> Nicotinamide [periplasm] | several | - | - | -
Nitrosochloramphenicol diffusion extracellular to periplasm | Nitrosochloramphenicol [extracellular space] <=> Nitrosochloramphenicol [periplasm] | several | - | - | -
Transport of Ammonium ion, periplasmatic | Ammonium [periplasm] <=> Ammonium [cytosol] | several | - | - | -
Ammonium diffusion extracellular to periplasm | Ammonium [extracellular space] <=> Ammonium [periplasm] | several | - | - | -
NMN diffusion extracellular to periplasm | NMN [extracellular space] <=> NMN [periplasm] | several | - | - | -
NMN permease, periplasmatic | NMN [periplasm] => NMN [cytosol] | several | - | - | -
Nitrite diffusion extracellular to periplasm | Nitrite [extracellular space] <=> Nitrite [periplasm] | several | - | - | -
nitrite transport in via proton symport, irreversible, periplasmatic | H+ [periplasm] + Nitrite [periplasm] => H+ [cytosol] + Nitrite [cytosol] | several | - | - | -
nitrate transport in via nitrite antiport, periplasmatic | Nitrite [cytosol] + Nitrate [periplasm] => Nitrite [periplasm] + Nitrate [cytosol] | several | - | - | -
Nitrate diffusion extracellular to periplasm | Nitrate [extracellular space] <=> Nitrate [periplasm] | several | - | - | -
nitrate transport via ABC system, periplasmatic | ATP [cytosol] + H2O [cytosol] + Nitrate [periplasm] => ADP [cytosol] + H+ [cytosol] + Nitrate [cytosol] + phosphate [cytosol] | several | 3.6.3.26 | - | -
nitrate transport in via proton symport, periplasmatic | H+ [periplasm] + Nitrate [periplasm] => H+ [cytosol] + Nitrate [cytosol] | several | - | - | -
Nisoldipine (M5) Glucuronide diffusion extracellular to periplasm | Nisoldipine (M5) Glucuronide [extracellular space] <=> Nisoldipine (M5) Glucuronide [periplasm] | several | - | - | -
Glucuronate transport in via proton symport Nisoldipine (M5) Glucuronide, periplasmatic | H+ [periplasm] + Nisoldipine (M5) Glucuronide [periplasm] => H+ [cytosol] + Nisoldipine (M5) Glucuronide [cytosol] | several | - | - | -
beta-glucuronidase reaction product export Nisoldipine (M5), periplasmatic | Nisoldipine (M5) [cytosol] => Nisoldipine (M5) [periplasm] | several | - | - | -
Nisoldipine (M5) diffusion extracellular to periplasm | Nisoldipine (M5) [extracellular space] <=> Nisoldipine (M5) [periplasm] | several | - | - | -
Norverapamil Glucuronide diffusion extracellular to periplasm | Norverapamil Glucuronide [extracellular space] <=> Norverapamil Glucuronide [periplasm] | several | - | - | -
Glucuronate transport in via proton symport Norverapamil Glucuronide, periplasmatic | H+ [periplasm] + Norverapamil Glucuronide [periplasm] => H+ [cytosol] + Norverapamil Glucuronide [cytosol] | several | - | - | -
Norverapamil diffusion extracellular to periplasm | Norverapamil [extracellular space] <=> Norverapamil [periplasm] | several | - | - | -
Nitrazepam, Benzalin, Neozepam diffusion extracellular to periplasm | Nitrazepam, Benzalin, Neozepam [extracellular space] <=> Nitrazepam, Benzalin, Neozepam [periplasm] | several | - | - | -
N-Hydroxylated Phenacetin Glucuronide diffusion extracellular to periplasm | N-Hydroxylated Phenacetin Glucuronide [extracellular space] <=> N-Hydroxylated Phenacetin Glucuronide [periplasm] | several | - | - | -
Glucuronate transport in via proton symport N-Hydroxylated Phenacetin Glucuronide, periplasmatic | N-Hydroxylated Phenacetin Glucuronide [periplasm] + H+ [periplasm] => N-Hydroxylated Phenacetin Glucuronide [cytosol] + H+ [cytosol] | several | - | - | -
beta-glucuronidase reaction product export N-Hydroxylated Phenacetin, periplasmatic | N-Hydroxylated Phenacetin [cytosol] => N-Hydroxylated Phenacetin [periplasm] | several | - | - | -
N-Hydroxylated Phenacetin diffusion extracellular to periplasm | N-Hydroxylated Phenacetin [extracellular space] <=> N-Hydroxylated Phenacetin [periplasm] | several | - | - | -
O2 transport in via diffusion, periplasmatic | O2 [periplasm] => O2 [cytosol] | several | - | - | -
O2 diffusion extracellular to periplasm | O2 [extracellular space] <=> O2 [periplasm] | several | - | - | -
octadecanoate (n-C18:0) diffusion extracellular to periplasm | octadecanoate (n-C18:0) [extracellular space] <=> octadecanoate (n-C18:0) [periplasm] | several | - | - | -
Octadecanoate transport via proton symport, periplasmatic | H+ [periplasm] + octadecanoate (n-C18:0) [periplasm] => H+ [cytosol] + octadecanoate (n-C18:0) [cytosol] | several | - | - | -
O-Desmethylepigalantamine Glucuronide diffusion extracellular to periplasm | O-Desmethylepigalantamine Glucuronide [extracellular space] <=> O-Desmethylepigalantamine Glucuronide [periplasm] | several | - | - | -
Glucuronate transport in via proton symport O-Desmethylepigalantamine Glucuronide, periplasmatic | H+ [periplasm] + O-Desmethylepigalantamine Glucuronide [periplasm] => H+ [cytosol] + O-Desmethylepigalantamine Glucuronide [cytosol] | several | - | - | -
beta-glucuronidase reaction product export O-Desmethylepigalantamine, periplasmatic | O-Desmethylepigalantamine [cytosol] => O-Desmethylepigalantamine [periplasm] | several | - | - | -
O-Desmethylepigalantamine diffusion extracellular to periplasm | O-Desmethylepigalantamine [extracellular space] <=> O-Desmethylepigalantamine [periplasm] | several | - | - | -
O-Desmethylgalantamine Glucuronide diffusion extracellular to periplasm | O-Desmethylgalantamine Glucuronide [extracellular space] <=> O-Desmethylgalantamine Glucuronide [periplasm] | several | - | - | -
Glucuronate transport in via proton symport O-Desmethylgalantamine Glucuronide, periplasmatic | H+ [periplasm] + O-Desmethylgalantamine Glucuronide [periplasm] => H+ [cytosol] + O-Desmethylgalantamine Glucuronide [cytosol] | several | - | - | -
beta-glucuronidase reaction product export O-Desmethylgalantamine, periplasmatic | O-Desmethylgalantamine [cytosol] => O-Desmethylgalantamine [periplasm] | several | - | - | -
O-Desmethylgalantamine diffusion extracellular to periplasm | O-Desmethylgalantamine [extracellular space] <=> O-Desmethylgalantamine [periplasm] | several | - | - | -
Etravarine Monohydroxylated Glucuronide (M7) diffusion extracellular to periplasm | Etravarine Monohydroxylated Glucuronide (M7) [extracellular space] <=> Etravarine Monohydroxylated Glucuronide (M7) [periplasm] | several | - | - | -
Glucuronate transport in via proton symport Etravarine Monohydroxylated Glucuronide (M7), periplasmatic | H+ [periplasm] + Etravarine Monohydroxylated Glucuronide (M7) [periplasm] => H+ [cytosol] + Etravarine Monohydroxylated Glucuronide (M7) [cytosol] | several | - | - | -
beta-glucuronidase reaction product export Etravarine Monohydroxylated (M1  M2  M3), periplasmatic | Etravarine Monohydroxylated (M1, M2, M3) [cytosol] => Etravarine Monohydroxylated (M1, M2, M3) [periplasm] | several | - | - | -
Etravarine Monohydroxylated (M1, M2, M3) diffusion extracellular to periplasm | Etravarine Monohydroxylated (M1, M2, M3) [extracellular space] <=> Etravarine Monohydroxylated (M1, M2, M3) [periplasm] | several | - | - | -
Phenobarbital O-Glucuronide diffusion extracellular to periplasm | Phenobarbital O-Glucuronide [extracellular space] <=> Phenobarbital O-Glucuronide [periplasm] | several | - | - | -
Glucuronate transport in via proton symport Phenobarbital O-Glucuronide, periplasmatic | H+ [periplasm] + Phenobarbital O-Glucuronide [periplasm] => H+ [cytosol] + Phenobarbital O-Glucuronide [cytosol] | several | - | - | -
beta-glucuronidase reaction product export P-Hydroxyphenobarbital, periplasmatic | P-Hydroxyphenobarbital [cytosol] => P-Hydroxyphenobarbital [periplasm] | several | - | - | -
P-Hydroxyphenobarbital diffusion extracellular to periplasm | P-Hydroxyphenobarbital [extracellular space] <=> P-Hydroxyphenobarbital [periplasm] | several | - | - | -
Oxalate secretion by diffusion, periplasmatic | oxalate(2-) [cytosol] => oxalate(2-) [periplasm] | several | - | - | -
oxalate(2-) diffusion extracellular to periplasm | oxalate(2-) [extracellular space] <=> oxalate(2-) [periplasm] | several | - | - | -
phenylacetate diffusion extracellular to periplasm | phenylacetate [extracellular space] <=> phenylacetate [periplasm] | several | - | - | -
phenylacetate transport in via proton symporter, periplasmatic | H+ [periplasm] + phenylacetate [periplasm] <=> H+ [cytosol] + phenylacetate [cytosol] | several | - | - | -
Lead diffusion extracellular to periplasm | Lead [extracellular space] <=> Lead [periplasm] | several | - | - | -
Lead (Pb+2) ABC transporter, periplasmatic | ATP [cytosol] + H2O [cytosol] + Lead [cytosol] => ADP [cytosol] + H+ [cytosol] + Lead [periplasm] + phosphate [cytosol] | several | - | - | -
p-Cresol diffusion extracellular to periplasm | p-Cresol [extracellular space] <=> p-Cresol [periplasm] | several | - | - | -
p-cresol transport via proton symport, periplasmatic | H+ [periplasm] + p-Cresol [periplasm] <=> H+ [cytosol] + p-Cresol [cytosol] | several | - | - | -
Protoheme diffusion extracellular to periplasm | Protoheme [extracellular space] <=> Protoheme [periplasm] | several | - | - | -
Heme transport via ABC system, periplasmatic | ATP [cytosol] + H2O [cytosol] + Protoheme [periplasm] => ADP [cytosol] + H+ [cytosol] + Protoheme [cytosol] + phosphate [cytosol] | several | - | - | -
L-phenylalanine diffusion extracellular to periplasm | L-phenylalanine [extracellular space] <=> L-phenylalanine [periplasm] | several | - | - | -
L-phenylalanine transport via proton symport, periplasmatic | H+ [periplasm] + L-phenylalanine [periplasm] => H+ [cytosol] + L-phenylalanine [cytosol] | several | - | - | -
Transport of L-Phenylalanine  via Diffusion, periplasmatic | L-phenylalanine [periplasm] <=> L-phenylalanine [cytosol] | several | - | - | -
3-(3-Hydroxyphenyl)Propionate Glucuronide diffusion extracellular to periplasm | 3-(3-Hydroxyphenyl)Propionate Glucuronide [extracellular space] <=> 3-(3-Hydroxyphenyl)Propionate Glucuronide [periplasm] | several | - | - | -
Glucuronate transport in via proton symport 3-(3-Hydroxyphenyl)Propionate Glucuronide, periplasmatic | H+ [periplasm] + 3-(3-Hydroxyphenyl)Propionate Glucuronide [periplasm] => H+ [cytosol] + 3-(3-Hydroxyphenyl)Propionate Glucuronide [cytosol] | several | - | - | -
beta-glucuronidase reaction product export 3-(3-hydroxyphenyl)propionate, periplasmatic | p-hydroxyphenylpropionic acid [cytosol] => p-hydroxyphenylpropionic acid [periplasm] | several | - | - | -
p-hydroxyphenylpropionic acid diffusion extracellular to periplasm | p-hydroxyphenylpropionic acid [extracellular space] <=> p-hydroxyphenylpropionic acid [periplasm] | several | - | - | -
Phenacetin Glucuronide diffusion extracellular to periplasm | Phenacetin Glucuronide [extracellular space] <=> Phenacetin Glucuronide [periplasm] | several | - | - | -
Glucuronate transport in via proton symport Phenacetin Glucuronide, periplasmatic | H+ [periplasm] + Phenacetin Glucuronide [periplasm] => H+ [cytosol] + Phenacetin Glucuronide [cytosol] | several | - | - | -
Pimelate diffusion extracellular to periplasm | Pimelate [extracellular space] <=> Pimelate [periplasm] | several | - | - | -
pimelate transport via diffusion, reversible, periplasmatic | Pimelate [periplasm] <=> Pimelate [cytosol] | several | - | - | -
phosphate transport via ABC system, periplasmatic | ATP [cytosol] + H2O [cytosol] + phosphate [periplasm] => ADP [cytosol] + H+ [cytosol] + 2 phosphate [cytosol] | several | - | - | -
PIt6b irreversible, periplasmatic | H+ [periplasm] + phosphate [periplasm] => H+ [cytosol] + phosphate [cytosol] | several | - | - | -
PIt7ir, periplasmatic | 3 Sodium [periplasm] + phosphate [periplasm] => 3 Sodium [cytosol] + phosphate [cytosol] | several | - | - | -
hydrogenphosphate diffusion extracellular to periplasm | phosphate [extracellular space] <=> phosphate [periplasm] | several | - | - | -
(R)-Pantothenate diffusion extracellular to periplasm | (R)-Pantothenate [extracellular space] <=> (R)-Pantothenate [periplasm] | several | - | - | -
Pantothenate sodium symporter, periplasmatic | Sodium [periplasm] + (R)-Pantothenate [periplasm] => Sodium [cytosol] + (R)-Pantothenate [cytosol] | several | - | - | -
Propionate transport via proton symport reversible, periplasmatic | H+ [cytosol] + Propionate [cytosol] <=> H+ [periplasm] + Propionate [periplasm] | several | - | - | -
propionate diffusion extracellular to periplasm | Propionate [extracellular space] <=> Propionate [periplasm] | several | - | - | -
Diphosphate exporter, periplasmatic | Diphosphate [cytosol] => Diphosphate [periplasm] | several | - | - | -
Diphosphate diffusion extracellular to periplasm | Diphosphate [extracellular space] <=> Diphosphate [periplasm] | several | - | - | -
Phenylpropanoate diffusion extracellular to periplasm | Phenylpropanoate [extracellular space] <=> Phenylpropanoate [periplasm] | several | - | - | -
3-phenylpropionate transport via proton symport, reversible, periplasmatic | H+ [periplasm] + Phenylpropanoate [periplasm] <=> H+ [cytosol] + Phenylpropanoate [cytosol] | several | - | - | -
Probenecid Acyl Beta-D-Glucuronide diffusion extracellular to periplasm | Probenecid Acyl Beta-D-Glucuronide [extracellular space] <=> Probenecid Acyl Beta-D-Glucuronide [periplasm] | several | - | - | -
Glucuronate transport in via proton symport Probenecid Acyl Beta-D-Glucuronide, periplasmatic | H+ [periplasm] + Probenecid Acyl Beta-D-Glucuronide [periplasm] => H+ [cytosol] + Probenecid Acyl Beta-D-Glucuronide [cytosol] | several | - | - | -
beta-glucuronidase reaction product export Probenecid, periplasmatic | Probenecid [cytosol] => Probenecid [periplasm] | several | - | - | -
Probenecid diffusion extracellular to periplasm | Probenecid [extracellular space] <=> Probenecid [periplasm] | several | - | - | -
Prontosil Glucuronide diffusion extracellular to periplasm | Prontosil Glucuronide [extracellular space] <=> Prontosil Glucuronide [periplasm] | several | - | - | -
Glucuronate transport in via proton symport Prontosil Glucuronide, periplasmatic | H+ [periplasm] + Prontosil Glucuronide [periplasm] => H+ [cytosol] + Prontosil Glucuronide [cytosol] | several | - | - | -
beta-glucuronidase reaction product export Prontosil, periplasmatic | Prontosil [cytosol] => Prontosil [periplasm] | several | - | - | -
Prontosil diffusion extracellular to periplasm | Prontosil [extracellular space] <=> Prontosil [periplasm] | several | - | - | -
Propranolol Glucuronide diffusion extracellular to periplasm | Propranolol Glucuronide [extracellular space] <=> Propranolol Glucuronide [periplasm] | several | - | - | -
Glucuronate transport in via proton symport Propranolol Glucuronide, periplasmatic | H+ [periplasm] + Propranolol Glucuronide [periplasm] => H+ [cytosol] + Propranolol Glucuronide [cytosol] | several | - | - | -
beta-glucuronidase reaction product export Propranolol, periplasmatic | Propranolol [cytosol] => Propranolol [periplasm] | several | - | - | -
Propranolol diffusion extracellular to periplasm | Propranolol [extracellular space] <=> Propranolol [periplasm] | several | - | - | -
L-proline diffusion extracellular to periplasm | L-proline [extracellular space] <=> L-proline [periplasm] | several | - | - | -
Transport of Proline via Pat4, periplasmatic | L-proline [periplasm] <=> L-proline [cytosol] | several | - | - | -
L-proline transport via ABC system, periplasmatic | ATP [cytosol] + H2O [cytosol] + L-proline [periplasm] => ADP [cytosol] + H+ [cytosol] + phosphate [cytosol] + L-proline [cytosol] | several | - | - | -
L proline transport in via proton symport, periplasmatic | H+ [periplasm] + L-proline [periplasm] => H+ [cytosol] + L-proline [cytosol] | several | - | - | -
Na+/Proline-L Symporter, periplasmatic | Sodium [periplasm] + L-proline [periplasm] => Sodium [cytosol] + L-proline [cytosol] | several | - | - | -
Paroxetine Mii Glucuronide diffusion extracellular to periplasm | Paroxetine Mii Glucuronide [extracellular space] <=> Paroxetine Mii Glucuronide [periplasm] | several | - | - | -
Glucuronate transport in via proton symport Paroxetine Mii Glucuronide, periplasmatic | H+ [periplasm] + Paroxetine Mii Glucuronide [periplasm] => H+ [cytosol] + Paroxetine Mii Glucuronide [cytosol] | several | - | - | -
beta-glucuronidase reaction product export Paroxetine Mii, periplasmatic | Paroxetine Mii [cytosol] => Paroxetine Mii [periplasm] | several | - | - | -
Paroxetine Mii diffusion extracellular to periplasm | Paroxetine Mii [extracellular space] <=> Paroxetine Mii [periplasm] | several | - | - | -
Paroxetine Mi Glucuronide diffusion extracellular to periplasm | Paroxetine Mi Glucuronide [extracellular space] <=> Paroxetine Mi Glucuronide [periplasm] | several | - | - | -
Glucuronate transport in via proton symport Paroxetine Mi Glucuronide, periplasmatic | H+ [periplasm] + Paroxetine Mi Glucuronide [periplasm] => H+ [cytosol] + Paroxetine Mi Glucuronide [cytosol] | several | - | - | -
beta-glucuronidase reaction product export Paroxetine Mi, periplasmatic | Paroxetine Mi [cytosol] => Paroxetine Mi [periplasm] | several | - | - | -
Paroxetine Mi diffusion extracellular to periplasm | Paroxetine Mi [extracellular space] <=> Paroxetine Mi [periplasm] | several | - | - | -
pitavastatin-glucuronide diffusion extracellular to periplasm | pitavastatin-glucuronide [extracellular space] <=> pitavastatin-glucuronide [periplasm] | several | - | - | -
Glucuronate transport in via proton symport pitavastatin-glucuronide, periplasmatic | H+ [periplasm] + pitavastatin-glucuronide [periplasm] => H+ [cytosol] + pitavastatin-glucuronide [cytosol] | several | - | - | -
beta-glucuronidase reaction product export pitavastatin, periplasmatic | pitavastatin [cytosol] => pitavastatin [periplasm] | several | - | - | -
pitavastatin diffusion extracellular to periplasm | pitavastatin [extracellular space] <=> pitavastatin [periplasm] | several | - | - | -
pravastatin glucuronide diffusion extracellular to periplasm | pravastatin glucuronide [extracellular space] <=> pravastatin glucuronide [periplasm] | several | - | - | -
Glucuronate transport in via proton symport pravastatin glucuronide, periplasmatic | H+ [periplasm] + pravastatin glucuronide [periplasm] => H+ [cytosol] + pravastatin glucuronide [cytosol] | several | - | - | -
beta-glucuronidase reaction product export pravastatin, periplasmatic | pravastatin [cytosol] => pravastatin [periplasm] | several | - | - | -
pravastatin diffusion extracellular to periplasm | pravastatin [extracellular space] <=> pravastatin [periplasm] | several | - | - | -
Pyridoxamine diffusion extracellular to periplasm | Pyridoxamine [extracellular space] <=> Pyridoxamine [periplasm] | several | - | - | -
Pyridoxamine transport via ECF transporter, periplasmatic | ATP [cytosol] + H2O [cytosol] + Pyridoxamine [periplasm] => ADP [cytosol] + H+ [cytosol] + phosphate [cytosol] + Pyridoxamine [cytosol] | several | - | - | -
Pyridoxine diffusion extracellular to periplasm | Pyridoxine [extracellular space] <=> Pyridoxine [periplasm] | several | - | - | -
Pyridoxine transport via ECF transporter, periplasmatic | ATP [cytosol] + H2O [cytosol] + Pyridoxine [periplasm] => ADP [cytosol] + H+ [cytosol] + phosphate [cytosol] + Pyridoxine [cytosol] | several | - | - | -
Pyridoxal diffusion extracellular to periplasm | Pyridoxal [extracellular space] <=> Pyridoxal [periplasm] | several | - | - | -
Pyridoxal transport via ECF transporter, periplasmatic | ATP [cytosol] + H2O [cytosol] + Pyridoxal [periplasm] => ADP [cytosol] + H+ [cytosol] + phosphate [cytosol] + Pyridoxal [cytosol] | several | - | - | -
Lactam N-Glucuronide Of R406 diffusion extracellular to periplasm | Lactam N-Glucuronide Of R406 [extracellular space] <=> Lactam N-Glucuronide Of R406 [periplasm] | several | - | - | -
Glucuronate transport in via proton symport Lactam N-Glucuronide Of R406, periplasmatic | H+ [periplasm] + Lactam N-Glucuronide Of R406 [periplasm] => H+ [cytosol] + Lactam N-Glucuronide Of R406 [cytosol] | several | - | - | -
beta-glucuronidase reaction product export R406, periplasmatic | R406 [cytosol] => R406 [periplasm] | several | - | - | -
R406 diffusion extracellular to periplasm | R406 [extracellular space] <=> R406 [periplasm] | several | - | - | -
Glucuronide R529 diffusion extracellular to periplasm | Glucuronide R529 [extracellular space] <=> Glucuronide R529 [periplasm] | several | - | - | -
Glucuronate transport in via proton symport Glucuronide R529, periplasmatic | H+ [periplasm] + Glucuronide R529 [periplasm] => H+ [cytosol] + Glucuronide R529 [cytosol] | several | - | - | -
beta-glucuronidase reaction product export R529, periplasmatic | R529 [cytosol] => R529 [periplasm] | several | - | - | -
R529 diffusion extracellular to periplasm | R529 [extracellular space] <=> R529 [periplasm] | several | - | - | -
R788 (Fostamatinib) diffusion extracellular to periplasm | R788 (Fostamatinib) [extracellular space] <=> R788 (Fostamatinib) [periplasm] | several | - | - | -
regorafenib-N-?î?Ö-glucuronide diffusion extracellular to periplasm | regorafenib-N-ß-glucuronide [extracellular space] <=> regorafenib-N-ß-glucuronide [periplasm] | several | - | - | -
Glucuronate transport in via proton symport regorafenib-glucuronide, periplasmatic | H+ [periplasm] + regorafenib-N-ß-glucuronide [periplasm] => H+ [cytosol] + regorafenib-N-ß-glucuronide [cytosol] | several | - | - | -
beta-glucuronidase reaction product export regorafenib, periplasmatic | Regorafenib [cytosol] => Regorafenib [periplasm] | several | - | - | -
Regorafenib diffusion extracellular to periplasm | Regorafenib [extracellular space] <=> Regorafenib [periplasm] | several | - | - | -
Repaglinide Acyl-Beta-D-Glucuronide diffusion extracellular to periplasm | Repaglinide Acyl-Beta-D-Glucuronide [extracellular space] <=> Repaglinide Acyl-Beta-D-Glucuronide [periplasm] | several | - | - | -
Glucuronate transport in via proton symport Repaglinide Acyl-Beta-D-Glucuronide, periplasmatic | H+ [periplasm] + Repaglinide Acyl-Beta-D-Glucuronide [periplasm] => H+ [cytosol] + Repaglinide Acyl-Beta-D-Glucuronide [cytosol] | several | - | - | -
beta-glucuronidase reaction product export Repaglinide, periplasmatic | Repaglinide [cytosol] => Repaglinide [periplasm] | several | - | - | -
Repaglinide diffusion extracellular to periplasm | Repaglinide [extracellular space] <=> Repaglinide [periplasm] | several | - | - | -
Riboflavin diffusion extracellular to periplasm | Riboflavin [extracellular space] <=> Riboflavin [periplasm] | several | - | - | -
riboflavin transport in via proton symport reversible, periplasmatic | H+ [periplasm] + Riboflavin [periplasm] <=> H+ [cytosol] + Riboflavin [cytosol] | several | - | - | -
D-ribose diffusion extracellular to periplasm | D-ribose [extracellular space] <=> D-ribose [periplasm] | several | - | - | -
D-ribose transport via ABC system, periplasmatic | ATP [cytosol] + H2O [cytosol] + D-ribose [periplasm] => ADP [cytosol] + H+ [cytosol] + phosphate [cytosol] + D-ribose [cytosol] | several | 3.6.3.17 | - | -
D-ribose transport out via ABC system, periplasmatic | ATP [cytosol] + H2O [cytosol] + D-ribose [cytosol] => ADP [cytosol] + H+ [cytosol] + phosphate [cytosol] + D-ribose [periplasm] | several | - | - | -
L-Rhamnose diffusion extracellular to periplasm | L-Rhamnose [extracellular space] <=> L-Rhamnose [periplasm] | several | - | - | -
L-rhamnose transport via proton symport, periplasmatic | H+ [periplasm] + L-Rhamnose [periplasm] <=> H+ [cytosol] + L-Rhamnose [cytosol] | several | - | - | -
SKF 104557 Carbamyl Glucuronide diffusion extracellular to periplasm | SKF 104557 Carbamyl Glucuronide [extracellular space] <=> SKF 104557 Carbamyl Glucuronide [periplasm] | several | - | - | -
Glucuronate transport in via proton symport SKF 104557 Carbamyl Glucuronide, periplasmatic | H+ [periplasm] + SKF 104557 Carbamyl Glucuronide [periplasm] => H+ [cytosol] + SKF 104557 Carbamyl Glucuronide [cytosol] | several | - | - | -
beta-glucuronidase reaction product export SKF 104557  (N-Despropyl Ropinirole), periplasmatic | SKF 104557 (N-Despropyl Ropinirole) [cytosol] => SKF 104557 (N-Despropyl Ropinirole) [periplasm] | several | - | - | -
SKF 104557  (N-Despropyl Ropinirole) diffusion extracellular to periplasm | SKF 104557 (N-Despropyl Ropinirole) [extracellular space] <=> SKF 104557 (N-Despropyl Ropinirole) [periplasm] | several | - | - | -
SKF 96990 Glucuronide diffusion extracellular to periplasm | SKF 96990 Glucuronide [extracellular space] <=> SKF 96990 Glucuronide [periplasm] | several | - | - | -
Glucuronate transport in via proton symport SKF 96990 Glucuronide, periplasmatic | H+ [periplasm] + SKF 96990 Glucuronide [periplasm] => H+ [cytosol] + SKF 96990 Glucuronide [cytosol] | several | - | - | -
beta-glucuronidase reaction product export SKF 96990, periplasmatic | SKF 96990 [cytosol] => SKF 96990 [periplasm] | several | - | - | -
SKF 96990 diffusion extracellular to periplasm | SKF 96990 [extracellular space] <=> SKF 96990 [periplasm] | several | - | - | -
SKF 89124 Glucuronide diffusion extracellular to periplasm | SKF 89124 Glucuronide [extracellular space] <=> SKF 89124 Glucuronide [periplasm] | several | - | - | -
Glucuronate transport in via proton symport SKF 89124 Glucuronide, periplasmatic | H+ [periplasm] + SKF 89124 Glucuronide [periplasm] => H+ [cytosol] + SKF 89124 Glucuronide [cytosol] | several | - | - | -
beta-glucuronidase reaction product export Hydroxy Ropinirole, periplasmatic | Hydroxy Ropinirole [cytosol] => Hydroxy Ropinirole [periplasm] | several | - | - | -
Hydroxy Ropinirole diffusion extracellular to periplasm | Hydroxy Ropinirole [extracellular space] <=> Hydroxy Ropinirole [periplasm] | several | - | - | -
rosuvastatin-glucuronide diffusion extracellular to periplasm | rosuvastatin-glucuronide [extracellular space] <=> rosuvastatin-glucuronide [periplasm] | several | - | - | -
Glucuronate transport in via proton symport rosuvastatin-glucuronide, periplasmatic | H+ [periplasm] + rosuvastatin-glucuronide [periplasm] => H+ [cytosol] + rosuvastatin-glucuronide [cytosol] | several | - | - | -
beta-glucuronidase reaction product export rosuvastatin, periplasmatic | rosuvastatin [cytosol] => rosuvastatin [periplasm] | several | - | - | -
rosuvastatin diffusion extracellular to periplasm | rosuvastatin [extracellular space] <=> rosuvastatin [periplasm] | several | - | - | -
R-6-Hydroxywarfarin Glucuronate diffusion extracellular to periplasm | R-6-Hydroxywarfarin Glucuronate [extracellular space] <=> R-6-Hydroxywarfarin Glucuronate [periplasm] | several | - | - | -
Glucuronate transport in via proton symport R-6-Hydroxywarfarin Glucuronate, periplasmatic | R-6-Hydroxywarfarin Glucuronate [periplasm] + H+ [periplasm] => R-6-Hydroxywarfarin Glucuronate [cytosol] + H+ [cytosol] | several | - | - | -
beta-glucuronidase reaction product export R-6-Hydroxywarfarin, periplasmatic | R-6-Hydroxywarfarin [cytosol] => R-6-Hydroxywarfarin [periplasm] | several | - | - | -
R-6-Hydroxywarfarin diffusion extracellular to periplasm | R-6-Hydroxywarfarin [extracellular space] <=> R-6-Hydroxywarfarin [periplasm] | several | - | - | -
R-7-Hydroxy Warfarin Glucuronate diffusion extracellular to periplasm | R-7-Hydroxy Warfarin Glucuronate [extracellular space] <=> R-7-Hydroxy Warfarin Glucuronate [periplasm] | several | - | - | -
Glucuronate transport in via proton symport R-7-Hydroxy Warfarin Glucuronate, periplasmatic | R-7-Hydroxy Warfarin Glucuronate [periplasm] + H+ [periplasm] => R-7-Hydroxy Warfarin Glucuronate [cytosol] + H+ [cytosol] | several | - | - | -
beta-glucuronidase reaction product export R-7-Hydroxywarfarin, periplasmatic | R-7-Hydroxywarfarin [cytosol] => R-7-Hydroxywarfarin [periplasm] | several | - | - | -
R-7-Hydroxywarfarin diffusion extracellular to periplasm | R-7-Hydroxywarfarin [extracellular space] <=> R-7-Hydroxywarfarin [periplasm] | several | - | - | -
R-8-Hydroxywarfarin Glucuronate diffusion extracellular to periplasm | R-8-Hydroxywarfarin Glucuronate [extracellular space] <=> R-8-Hydroxywarfarin Glucuronate [periplasm] | several | - | - | -
Glucuronate transport in via proton symport R-8-Hydroxywarfarin Glucuronate, periplasmatic | R-8-Hydroxywarfarin Glucuronate [periplasm] + H+ [periplasm] => R-8-Hydroxywarfarin Glucuronate [cytosol] + H+ [cytosol] | several | - | - | -
beta-glucuronidase reaction product export R-8-Hydroxywarfarin, periplasmatic | R-8-Hydroxywarfarin [cytosol] => R-8-Hydroxywarfarin [periplasm] | several | - | - | -
R-8-Hydroxywarfarin diffusion extracellular to periplasm | R-8-Hydroxywarfarin [extracellular space] <=> R-8-Hydroxywarfarin [periplasm] | several | - | - | -
Salicin diffusion extracellular to periplasm | Salicin [extracellular space] <=> Salicin [periplasm] | several | - | - | -
salicin transport via PEP:Pyr PTS, periplasmatic | Phosphoenolpyruvate [cytosol] + Salicin [periplasm] => Pyruvate [cytosol] + Salicin 6-phosphate [cytosol] | several | - | - | -
D-glucitol diffusion extracellular to periplasm | D-glucitol [extracellular space] <=> D-glucitol [periplasm] | several | - | - | -
D sorbitol transport via PEPPyr PTS, periplasmatic | Phosphoenolpyruvate [cytosol] + D-glucitol [periplasm] => Pyruvate [cytosol] + D-Sorbitol 6-phosphate [cytosol] | several | - | - | -
beta-glucuronidase reaction product export Sb-611855 (Intermediate Of M3), periplasmatic | Sb-611855 (Intermediate Of M3) [cytosol] => Sb-611855 (Intermediate Of M3) [periplasm] | several | - | - | -
Sb-611855 (Intermediate Of M3) diffusion extracellular to periplasm | Sb-611855 (Intermediate Of M3) [extracellular space] <=> Sb-611855 (Intermediate Of M3) [periplasm] | several | - | - | -
beta-glucuronidase reaction product export Sb_Y (Intermediate Of M4), periplasmatic | Sb_Y (Intermediate Of M4) [cytosol] => Sb_Y (Intermediate Of M4) [periplasm] | several | - | - | -
Sb_Y (Intermediate Of M4) diffusion extracellular to periplasm | Sb_Y (Intermediate Of M4) [extracellular space] <=> Sb_Y (Intermediate Of M4) [periplasm] | several | - | - | -
SCH 488128 diffusion extracellular to periplasm | SCH 488128 [extracellular space] <=> SCH 488128 [periplasm] | several | - | - | -
Glucuronate transport in via proton symport SCH 488128, periplasmatic | H+ [periplasm] + SCH 488128 [periplasm] => H+ [cytosol] + SCH 488128 [cytosol] | several | - | - | -
SCH 57871 Glucuronide diffusion extracellular to periplasm | SCH 57871 Glucuronide [extracellular space] <=> SCH 57871 Glucuronide [periplasm] | several | - | - | -
Glucuronate transport in via proton symport SCH 57871 Glucuronide, periplasmatic | H+ [periplasm] + SCH 57871 Glucuronide [periplasm] => H+ [cytosol] + SCH 57871 Glucuronide [cytosol] | several | - | - | -
beta-glucuronidase reaction product export SCH 57871, periplasmatic | SCH 57871 [cytosol] => SCH 57871 [periplasm] | several | - | - | -

Subsystem: Transport, periplasmatic